Fatty acid biosynthesis - Staphylococcus aureus subsp. aureus TW20 (MRSA)
KEGG pathway suw00061
Organism: Staphylococcus aureus subsp. aureus TW20 (MRSA) (Prokaryotes > Bacteria > Bacilli > Staphylococcus)
Projected from a reference pathway through KEGG orthologs, so not all of it need apply to this organism.
Class: Metabolism > Lipid metabolism

Fatty acid biosynthesis, elongation (module M00083, complete in this genome)
1. Acetyl-[acyl-carrier protein] + Malonyl-[acyl-carrier protein] => Acetoacetyl-[acp]. Acetyl-[acyl-carrier protein] + Malonyl-[acyl-carrier protein] <=> Acetoacetyl-[acp] + CO2 + Acyl-carrier protein (R04355, EC 2.3.1.179). Catalysed by 3-oxoacyl-[acyl-carrier-protein] synthase II: fabF (SATW20_09830).
2. Acetoacetyl-[acp] <=> (3R)-3-Hydroxybutanoyl-[acyl-carrier protein]. (3R)-3-Hydroxybutanoyl-[acyl-carrier protein] + NADP+ <=> Acetoacetyl-[acp] + NADPH + H+ (R04533, EC 1.1.1.100). Catalysed by 3-oxoacyl-[acyl-carrier protein] reductase: fabG (SATW20_12250), SATW20_12740.
3. (3R)-3-Hydroxybutanoyl-[acyl-carrier protein] <=> But-2-enoyl-[acyl-carrier protein]. (3R)-3-Hydroxybutanoyl-[acyl-carrier protein] <=> But-2-enoyl-[acyl-carrier protein] + H2O (R04428, EC 4.2.1.59). Catalysed by 3-hydroxyacyl-[acyl-carrier-protein] dehydratase: fabZ (SATW20_22370).
4. But-2-enoyl-[acyl-carrier protein] <=> Butyryl-[acp]. Butyryl-[acp] + NAD+ <=> But-2-enoyl-[acyl-carrier protein] + NADH + H+ (R04429, EC 1.3.1.9). Catalysed by enoyl-[acyl-carrier protein] reductase I: fabI (SATW20_10080). Alternatively: Butyryl-[acp] + NADP+ <=> But-2-enoyl-[acyl-carrier protein] + NADPH + H+ (R04430, EC 1.3.1.10). Catalysed by enoyl-[acyl-carrier protein] reductase I: fabI.
5. Butyryl-[acp] + Malonyl-[acyl-carrier protein] => 3-Oxohexanoyl-[acp]. Butyryl-[acp] + Malonyl-[acyl-carrier protein] <=> 3-Oxohexanoyl-[acp] + CO2 + Acyl-carrier protein (R04952, EC 2.3.1.179). Catalysed by 3-oxoacyl-[acyl-carrier-protein] synthase II: fabF.
6. 3-Oxohexanoyl-[acp] <=> (3R)-3-Hydroxyhexanoyl-[acyl-carrier protein]. (3R)-3-Hydroxyhexanoyl-[acyl-carrier protein] + NADP+ <=> 3-Oxohexanoyl-[acp] + NADPH + H+ (R04953, EC 1.1.1.100). Catalysed by 3-oxoacyl-[acyl-carrier protein] reductase: fabG, SATW20_12740.
7. (3R)-3-Hydroxyhexanoyl-[acyl-carrier protein] <=> trans-Hex-2-enoyl-[acp]. (3R)-3-Hydroxyhexanoyl-[acyl-carrier protein] <=> trans-Hex-2-enoyl-[acp] + H2O (R04954, EC 4.2.1.59). Catalysed by 3-hydroxyacyl-[acyl-carrier-protein] dehydratase: fabZ.
8. trans-Hex-2-enoyl-[acp] <=> Hexanoyl-[acp]. Hexanoyl-[acp] + NAD+ <=> trans-Hex-2-enoyl-[acp] + NADH + H+ (R04955, EC 1.3.1.9). Catalysed by enoyl-[acyl-carrier protein] reductase I: fabI. Alternatively: Hexanoyl-[acp] + NADP+ <=> trans-Hex-2-enoyl-[acp] + NADPH + H+ (R04956, EC 1.3.1.10). Catalysed by enoyl-[acyl-carrier protein] reductase I: fabI.
9. Hexanoyl-[acp] + Malonyl-[acyl-carrier protein] => 3-Oxooctanoyl-[acp]. Hexanoyl-[acp] + Malonyl-[acyl-carrier protein] <=> 3-Oxooctanoyl-[acp] + CO2 + Acyl-carrier protein (R04957, EC 2.3.1.179). Catalysed by 3-oxoacyl-[acyl-carrier-protein] synthase II: fabF.
10. 3-Oxooctanoyl-[acp] <=> (3R)-3-Hydroxyoctanoyl-[acyl-carrier protein]. (3R)-3-Hydroxyoctanoyl-[acyl-carrier protein] + NADP+ <=> 3-Oxooctanoyl-[acp] + NADPH + H+ (R04536, EC 1.1.1.100). Catalysed by 3-oxoacyl-[acyl-carrier protein] reductase: fabG, SATW20_12740.
11. (3R)-3-Hydroxyoctanoyl-[acyl-carrier protein] <=> trans-Oct-2-enoyl-[acp]. (3R)-3-Hydroxyoctanoyl-[acyl-carrier protein] <=> trans-Oct-2-enoyl-[acp] + H2O (R04537, EC 4.2.1.59). Catalysed by 3-hydroxyacyl-[acyl-carrier-protein] dehydratase: fabZ.
12. trans-Oct-2-enoyl-[acp] <=> Octanoyl-[acp]. Octanoyl-[acp] + NAD+ <=> trans-Oct-2-enoyl-[acp] + NADH + H+ (R04958, EC 1.3.1.9). Catalysed by enoyl-[acyl-carrier protein] reductase I: fabI. Alternatively: Octanoyl-[acp] + NADP+ <=> trans-Oct-2-enoyl-[acp] + NADPH + H+ (R04959, EC 1.3.1.10). Catalysed by enoyl-[acyl-carrier protein] reductase I: fabI.
13. Octanoyl-[acp] + Malonyl-[acyl-carrier protein] => 3-Oxodecanoyl-[acp]. Octanoyl-[acp] + Malonyl-[acyl-carrier protein] <=> 3-Oxodecanoyl-[acp] + CO2 + Acyl-carrier protein (R04960, EC 2.3.1.179). Catalysed by 3-oxoacyl-[acyl-carrier-protein] synthase II: fabF.
14. 3-Oxodecanoyl-[acp] <=> (3R)-3-Hydroxydecanoyl-[acyl-carrier protein]. (3R)-3-Hydroxydecanoyl-[acyl-carrier protein] + NADP+ <=> 3-Oxodecanoyl-[acp] + NADPH (R04534, EC 1.1.1.100). Catalysed by 3-oxoacyl-[acyl-carrier protein] reductase: fabG, SATW20_12740.
15. (3R)-3-Hydroxydecanoyl-[acyl-carrier protein] <=> trans-Dec-2-enoyl-[acp]. (3R)-3-Hydroxydecanoyl-[acyl-carrier protein] <=> trans-Dec-2-enoyl-[acp] + H2O (R04535, EC 4.2.1.59). Catalysed by 3-hydroxyacyl-[acyl-carrier-protein] dehydratase: fabZ.
16. trans-Dec-2-enoyl-[acp] <=> Decanoyl-[acp]. Decanoyl-[acp] + NAD+ <=> trans-Dec-2-enoyl-[acp] + NADH + H+ (R04961, EC 1.3.1.9). Catalysed by enoyl-[acyl-carrier protein] reductase I: fabI. Alternatively: Decanoyl-[acp] + NADP+ <=> trans-Dec-2-enoyl-[acp] + NADPH + H+ (R04962, EC 1.3.1.10). Catalysed by enoyl-[acyl-carrier protein] reductase I: fabI.
17. Decanoyl-[acp] + Malonyl-[acyl-carrier protein] => 3-Oxododecanoyl-[acp]. Decanoyl-[acp] + Malonyl-[acyl-carrier protein] <=> 3-Oxododecanoyl-[acp] + CO2 + Acyl-carrier protein (R04963, EC 2.3.1.179). Catalysed by 3-oxoacyl-[acyl-carrier-protein] synthase II: fabF.
18. 3-Oxododecanoyl-[acp] <=> (3R)-3-Hydroxydodecanoyl-[acyl-carrier protein]. (3R)-3-Hydroxydodecanoyl-[acyl-carrier protein] + NADP+ <=> 3-Oxododecanoyl-[acp] + NADPH + H+ (R04964, EC 1.1.1.100). Catalysed by 3-oxoacyl-[acyl-carrier protein] reductase: fabG, SATW20_12740.
19. (3R)-3-Hydroxydodecanoyl-[acyl-carrier protein] <=> trans-Dodec-2-enoyl-[acp]. (3R)-3-Hydroxydodecanoyl-[acyl-carrier protein] <=> trans-Dodec-2-enoyl-[acp] + H2O (R04965, EC 4.2.1.59). Catalysed by 3-hydroxyacyl-[acyl-carrier-protein] dehydratase: fabZ.
20. trans-Dodec-2-enoyl-[acp] <=> Dodecanoyl-[acyl-carrier protein]. Dodecanoyl-[acyl-carrier protein] + NAD+ <=> trans-Dodec-2-enoyl-[acp] + NADH + H+ (R04724, EC 1.3.1.9). Catalysed by enoyl-[acyl-carrier protein] reductase I: fabI. Alternatively: Dodecanoyl-[acyl-carrier protein] + NADP+ <=> trans-Dodec-2-enoyl-[acp] + NADPH + H+ (R04725, EC 1.3.1.10). Catalysed by enoyl-[acyl-carrier protein] reductase I: fabI.
21. Dodecanoyl-[acyl-carrier protein] + Malonyl-[acyl-carrier protein] => 3-Oxotetradecanoyl-[acp]. Dodecanoyl-[acyl-carrier protein] + Malonyl-[acyl-carrier protein] <=> 3-Oxotetradecanoyl-[acp] + CO2 + Acyl-carrier protein (R04726, EC 2.3.1.179). Catalysed by 3-oxoacyl-[acyl-carrier-protein] synthase II: fabF.
22. 3-Oxotetradecanoyl-[acp] <=> (3R)-3-Hydroxytetradecanoyl-[acyl-carrier protein]. (3R)-3-Hydroxytetradecanoyl-[acyl-carrier protein] + NADP+ <=> 3-Oxotetradecanoyl-[acp] + NADPH + H+ (R04566, EC 1.1.1.100). Catalysed by 3-oxoacyl-[acyl-carrier protein] reductase: fabG, SATW20_12740.
23. (3R)-3-Hydroxytetradecanoyl-[acyl-carrier protein] <=> trans-Tetradec-2-enoyl-[acp]. (3R)-3-Hydroxytetradecanoyl-[acyl-carrier protein] <=> trans-Tetradec-2-enoyl-[acp] + H2O (R04568, EC 4.2.1.59). Catalysed by 3-hydroxyacyl-[acyl-carrier-protein] dehydratase: fabZ.
24. trans-Tetradec-2-enoyl-[acp] <=> Tetradecanoyl-[acp]. Tetradecanoyl-[acp] + NAD+ <=> trans-Tetradec-2-enoyl-[acp] + NADH + H+ (R04966, EC 1.3.1.9). Catalysed by enoyl-[acyl-carrier protein] reductase I: fabI. Alternatively: Tetradecanoyl-[acp] + NADP+ <=> trans-Tetradec-2-enoyl-[acp] + NADPH + H+ (R04967, EC 1.3.1.10). Catalysed by enoyl-[acyl-carrier protein] reductase I: fabI.
25. Tetradecanoyl-[acp] + Malonyl-[acyl-carrier protein] => 3-Oxohexadecanoyl-[acp]. Tetradecanoyl-[acp] + Malonyl-[acyl-carrier protein] <=> 3-Oxohexadecanoyl-[acp] + CO2 + Acyl-carrier protein (R04968, EC 2.3.1.179). Catalysed by 3-oxoacyl-[acyl-carrier-protein] synthase II: fabF.
26. 3-Oxohexadecanoyl-[acp] <=> (3R)-3-Hydroxypalmitoyl-[acyl-carrier protein]. (3R)-3-Hydroxypalmitoyl-[acyl-carrier protein] + NADP+ <=> 3-Oxohexadecanoyl-[acp] + NADPH + H+ (R04543, EC 1.1.1.100). Catalysed by 3-oxoacyl-[acyl-carrier protein] reductase: fabG, SATW20_12740.
27. (3R)-3-Hydroxypalmitoyl-[acyl-carrier protein] <=> trans-Hexadec-2-enoyl-[acp]. (3R)-3-Hydroxypalmitoyl-[acyl-carrier protein] <=> trans-Hexadec-2-enoyl-[acp] + H2O (R04544, EC 4.2.1.59). Catalysed by 3-hydroxyacyl-[acyl-carrier-protein] dehydratase: fabZ.
28. trans-Hexadec-2-enoyl-[acp] <=> Hexadecanoyl-[acp]. Hexadecanoyl-[acp] + NAD+ <=> trans-Hexadec-2-enoyl-[acp] + NADH + H+ (R04969, EC 1.3.1.9). Catalysed by enoyl-[acyl-carrier protein] reductase I: fabI. Alternatively: Hexadecanoyl-[acp] + NADP+ <=> trans-Hexadec-2-enoyl-[acp] + NADPH + H+ (R04970, EC 1.3.1.10). Catalysed by enoyl-[acyl-carrier protein] reductase I: fabI.

Fatty acid biosynthesis, initiation (module M00082, complete in this genome)
1. Acetyl-CoA <=> Malonyl-CoA. ATP + Acetyl-CoA + HCO3- <=> ADP + Orthophosphate + Malonyl-CoA (R00742, EC 6.4.1.2). Catalysed by acetyl-CoA carboxylase, biotin carboxylase subunit: accC (SATW20_15230), SATW20_16010; acetyl-CoA carboxylase carboxyl transferase subunit alpha: accA (SATW20_16910); acetyl-CoA carboxylase carboxyl transferase subunit beta: accD (SATW20_16920); acetyl-CoA carboxylase biotin carboxyl carrier protein: accB (SATW20_15240), SATW20_16020.
2. Malonyl-CoA => Malonyl-[acyl-carrier protein]. Malonyl-CoA + Acyl-carrier protein <=> CoA + Malonyl-[acyl-carrier protein] (R01626, EC 2.3.1.39). Catalysed by [acyl-carrier-protein] S-malonyltransferase: fabD (SATW20_12240).
3. From the substrate of step 1: Acetyl-CoA => Acetyl-[acyl-carrier protein]. Reaction R01624. No gene is listed for this step.
4. Acetyl-[acyl-carrier protein] + Malonyl-[acyl-carrier protein] => Acetoacetyl-[acp]. Reaction R04355 (fabF), as in step 1 of module M00083.
  Alternative to steps 3-4: Acetyl-CoA + Malonyl-[acyl-carrier protein] => Acetoacetyl-[acp]. Acetyl-CoA + Malonyl-[acyl-carrier protein] <=> Acetoacetyl-[acp] + CoA + CO2 (R10707, EC 2.3.1.180). Catalysed by 3-oxoacyl-[acyl-carrier-protein] synthase III: fabH (SATW20_09820).

Further reactions
  Hexadecanoic acid => Palmitoyl-CoA. ATP + Hexadecanoic acid + CoA <=> AMP + Palmitoyl-CoA + Diphosphate (R01280, EC 6.2.1.3). Catalysed by long-chain-fatty-acid---CoA ligase: fadE (SATW20_02350).
  Acyl-[acyl-carrier protein] + Malonyl-[acyl-carrier protein] => 3-Oxoacyl-[acyl-carrier protein]. Acyl-[acyl-carrier protein] + Malonyl-[acyl-carrier protein] <=> 3-Oxoacyl-[acyl-carrier protein] + CO2 + Acyl-carrier protein (R02768, EC 2.3.1.179). Catalysed by 3-oxoacyl-[acyl-carrier-protein] synthase II: fabF.
  3-Oxoacyl-[acyl-carrier protein] <=> (3R)-3-Hydroxyacyl-[acyl-carrier protein]. (3R)-3-Hydroxyacyl-[acyl-carrier protein] + NADP+ <=> 3-Oxoacyl-[acyl-carrier protein] + NADPH + H+ (R02767, EC 1.1.1.100). Catalysed by 3-oxoacyl-[acyl-carrier protein] reductase: fabG, SATW20_12740.
  (3R)-3-Hydroxyacyl-[acyl-carrier protein] <=> trans-2,3-Dehydroacyl-[acyl-carrier protein]. (3R)-3-Hydroxyacyl-[acyl-carrier protein] <=> trans-2,3-Dehydroacyl-[acyl-carrier protein] + H2O (R10208, EC 4.2.1.59). Catalysed by 3-hydroxyacyl-[acyl-carrier-protein] dehydratase: fabZ.
  trans-2,3-Dehydroacyl-[acyl-carrier protein] <=> Acyl-[acyl-carrier protein]. Acyl-[acyl-carrier protein] + NAD+ <=> trans-2,3-Dehydroacyl-[acyl-carrier protein] + NADH + H+ (R01403, EC 1.3.1.9). Catalysed by enoyl-[acyl-carrier protein] reductase I: fabI.
  trans-2,3-Dehydroacyl-[acyl-carrier protein] <=> Acyl-[acyl-carrier protein]. Acyl-[acyl-carrier protein] + NADP+ <=> trans-2,3-Dehydroacyl-[acyl-carrier protein] + NADPH + H+ (R01404, EC 1.3.1.10). Catalysed by enoyl-[acyl-carrier protein] reductase I: fabI.
  Hexadecanoyl-[acp] + Malonyl-[acyl-carrier protein] => 3-Oxostearoyl-[acp]. Hexadecanoyl-[acp] + Malonyl-[acyl-carrier protein] <=> 3-Oxostearoyl-[acp] + Acyl-carrier protein + CO2 (R07762, EC 2.3.1.179). Catalysed by 3-oxoacyl-[acyl-carrier-protein] synthase II: fabF.
  3-Oxostearoyl-[acp] <=> (3R)-3-Hydroxyoctadecanoyl-[acyl-carrier protein]. 3-Oxostearoyl-[acp] + NADPH + H+ <=> (3R)-3-Hydroxyoctadecanoyl-[acyl-carrier protein] + NADP+ (R07763, EC 1.1.1.100). Catalysed by 3-oxoacyl-[acyl-carrier protein] reductase: fabG, SATW20_12740.
  (3R)-3-Hydroxyoctadecanoyl-[acyl-carrier protein] <=> (2E)-Octadecenoyl-[acp]. (3R)-3-Hydroxyoctadecanoyl-[acyl-carrier protein] <=> (2E)-Octadecenoyl-[acp] + H2O (R07764, EC 2.3.1.-, 4.2.1.-). Catalysed by 3-hydroxyacyl-[acyl-carrier-protein] dehydratase: fabZ.
  (2E)-Octadecenoyl-[acp] <=> Octadecanoyl-[acyl-carrier protein]. (2E)-Octadecenoyl-[acp] + NADH + H+ <=> Octadecanoyl-[acyl-carrier protein] + NAD+ (R07765, EC 1.3.1.9). Catalysed by enoyl-[acyl-carrier protein] reductase I: fabI.
  Long-chain fatty acid => Long-chain acyl-CoA. ATP + Long-chain fatty acid + CoA <=> AMP + Diphosphate + Long-chain acyl-CoA (R00390, EC 6.2.1.3). Catalysed by long-chain-fatty-acid---CoA ligase: fadE.

Other genes on the map
  acpP (SATW20_12260): acyl carrier protein [K02078]

Modules complete in this genome
  beta-Oxidation, acyl-CoA synthesis (M00086)
  Fatty acid biosynthesis, initiation (M00082)
  Fatty acid biosynthesis, elongation (M00083)
